One subsystem of ecModel (SysBioChalmers/EnzymeConstrained_humanModels), a genome-scale metabolic model of Homo sapiens: 22 reactions and 7 genes.

1. HMR_3027
   L-carnitine [cytosol] + malonyl-carnitin [peroxisome] → L-carnitine [peroxisome] + malonyl-carnitin [cytosol]

2. (reversible)
   L-carnitine [peroxisome] + malonyl-carnitin [cytosol] → L-carnitine [cytosol] + malonyl-carnitin [peroxisome]

3. HMR_3033
   L-carnitine [cytosol] + L-octanoylcarnitine [peroxisome] → L-carnitine [peroxisome] + L-octanoylcarnitine [cytosol]
   Genes: SLC25A20 or SLC25A29

4. (reversible)
   L-carnitine [peroxisome] + L-octanoylcarnitine [cytosol] → L-carnitine [cytosol] + L-octanoylcarnitine [peroxisome]
   Genes: SLC25A20 or SLC25A29

5. HMR_3035
   L-carnitine [cytosol] + O-propanoylcarnitine [peroxisome] → L-carnitine [peroxisome] + O-propanoylcarnitine [cytosol]
   Genes: SLC25A20 or SLC25A29

6. (reversible)
   L-carnitine [peroxisome] + O-propanoylcarnitine [cytosol] → L-carnitine [cytosol] + O-propanoylcarnitine [peroxisome]
   Genes: SLC25A20 or SLC25A29

7. (No1)
   L-carnitine [cytosol] + O-acetylcarnitine [peroxisome] + 7.215e-06 prot_P43155 [extracellular] → L-carnitine [peroxisome] + O-acetylcarnitine [cytosol]
   Genes: CRAT

8. (reversible) (arm)
   L-carnitine + malonyl-CoA → pmet_HMR_3028_REV  (peroxisome)
   Genes: CPT1A or CPT1C or CPT1B

9. (reversible) (No1)
   0.0057438 prot_P50416 [extracellular] + pmet_HMR_3028_REV [peroxisome] → CoA [peroxisome] + malonyl-carnitin [peroxisome]
   Genes: CPT1A

10. (arm)
   CoA + malonyl-carnitin → pmet_HMR_3028  (peroxisome)
   Genes: CPT1A or CPT1C or CPT1B

11. (No1)
   0.0057438 prot_P50416 [extracellular] + pmet_HMR_3028 [peroxisome] → L-carnitine [peroxisome] + malonyl-CoA [peroxisome]
   Genes: CPT1A

12. (reversible) (No1)
   L-carnitine [peroxisome] + O-acetylcarnitine [cytosol] + 7.215e-06 prot_P43155 [extracellular] → L-carnitine [cytosol] + O-acetylcarnitine [peroxisome]
   Genes: CRAT

13. (No1)
   CoA [peroxisome] + O-acetylcarnitine [peroxisome] + 7.215e-06 prot_P43155 [extracellular] → acetyl-CoA [peroxisome] + L-carnitine [peroxisome]
   Genes: CRAT

14. (reversible) (No1)
   acetyl-CoA [peroxisome] + L-carnitine [peroxisome] + 7.215e-06 prot_P43155 [extracellular] → CoA [peroxisome] + O-acetylcarnitine [peroxisome]
   Genes: CRAT

15. (reversible) (No1)
   L-carnitine [peroxisome] + octanoyl-CoA [peroxisome] + 0.00075689 prot_Q9UKG9 [extracellular] → CoA [peroxisome] + L-octanoylcarnitine [peroxisome]
   Genes: CROT

16. (No1)
   CoA [peroxisome] + L-octanoylcarnitine [peroxisome] + 0.00075689 prot_Q9UKG9 [extracellular] → L-carnitine [peroxisome] + octanoyl-CoA [peroxisome]
   Genes: CROT

17. (reversible) (No1)
   L-carnitine [peroxisome] + propanoyl-CoA [peroxisome] + 7.215e-06 prot_P43155 [extracellular] → CoA [peroxisome] + O-propanoylcarnitine [peroxisome]
   Genes: CRAT

18. (No1)
   CoA [peroxisome] + O-propanoylcarnitine [peroxisome] + 7.215e-06 prot_P43155 [extracellular] → L-carnitine [peroxisome] + propanoyl-CoA [peroxisome]
   Genes: CRAT

19. (No2)
   0.0057438 prot_Q8TCG5 [extracellular] + pmet_HMR_3028 [peroxisome] → L-carnitine [peroxisome] + malonyl-CoA [peroxisome]
   Genes: CPT1C

20. (No3)
   0.0057438 prot_Q92523 [extracellular] + pmet_HMR_3028 [peroxisome] → L-carnitine [peroxisome] + malonyl-CoA [peroxisome]
   Genes: CPT1B

21. (reversible) (No2)
   0.0057438 prot_Q8TCG5 [extracellular] + pmet_HMR_3028_REV [peroxisome] → CoA [peroxisome] + malonyl-carnitin [peroxisome]
   Genes: CPT1C

22. (reversible) (No3)
   0.0057438 prot_Q92523 [extracellular] + pmet_HMR_3028_REV [peroxisome] → CoA [peroxisome] + malonyl-carnitin [peroxisome]
   Genes: CPT1B

Subsystem: Carnitine shuttle (peroxisomal)